One subsystem of C_symbiosum (DriesClose/Validation-PaRMMoSaHN), a genome-scale metabolic model of an organism or community that the file does not name: 3 reactions and 1 gene.

1. ATP:L-homoserine O-phosphotransferase, EC 2.7.1.39
   ATP + L-Homoserine => H+ + ADP + O-Phospho-L-homoserine  (cytosol)

2. O-phospho-L-homoserine phosphate-lyase (adding water;L-threonine-forming), EC 4.2.3.1
   H2O + O-Phospho-L-homoserine <=> Phosphate + L-Threonine  (cytosol)
   Genes: NOEMGP_08650

3. O-Phospho-4-hydroxy-L-threonine phospho-lyase (adding water), EC 4.2.3.1
   H2O + 4-(Phosphonooxy)-threonine <=> Phosphate + 4-Hydroxy-L-threonine  (cytosol)
   Genes: NOEMGP_08650

Subsystem: L-threonine biosynthesis